A KEGG organism pathway
Organism: Butyricimonas virosa (Prokaryotes > Bacteria > Bacteroidota > Butyricimonas)
The steps and any description are KEGG's general ones. This genome's genes are matched to them by orthology.

Reaction sequence 1:
Step 1: beta-D-Glucose 6-phosphate <=> D-Glucono-1,5-lactone 6-phosphate. beta-D-Glucose 6-phosphate + NADP+ <=> D-Glucono-1,5-lactone 6-phosphate + NADPH + H+ (R02736, EC 1.1.1.363, 1.1.1.49). Catalysed by glucose-6-phosphate 1-dehydrogenase: zwf (I6J59_18540). Alternatively: beta-D-Glucose 6-phosphate + NAD+ <=> D-Glucono-1,5-lactone 6-phosphate + NADH + H+ (R10907, EC 1.1.1.363). Catalysed by glucose-6-phosphate 1-dehydrogenase: zwf.
Step 2: D-Glucono-1,5-lactone 6-phosphate <=> 6-Phospho-D-gluconate. D-Glucono-1,5-lactone 6-phosphate + H2O <=> 6-Phospho-D-gluconate (R02035, EC 3.1.1.31). Catalysed by 6-phosphogluconolactonase: pgl (I6J59_14955).
Step 3: 6-Phospho-D-gluconate <=> D-Ribulose 5-phosphate. 6-Phospho-D-gluconate + NADP+ <=> D-Ribulose 5-phosphate + CO2 + NADPH + H+ (R01528, EC 1.1.1.44). Catalysed by 6-phosphogluconate dehydrogenase: gnd (I6J59_18545). Alternatively: 6-Phospho-D-gluconate + NAD+ <=> D-Ribulose 5-phosphate + CO2 + NADH + H+ (R10221, EC 1.1.1.343). Catalysed by 6-phosphogluconate dehydrogenase: gnd.
Step 4: D-Ribulose 5-phosphate <=> D-Xylulose 5-phosphate (R01529, EC 5.1.3.1). Catalysed by ribulose-phosphate 3-epimerase: I6J59_12265.
Step 5: From the product of step 3: D-Ribulose 5-phosphate <=> D-Ribose 5-phosphate. D-Ribose 5-phosphate <=> D-Ribulose 5-phosphate (R01056, EC 5.3.1.6). Catalysed by ribose 5-phosphate isomerase B: rpiB (I6J59_04725).
Step 6: D-Ribose 5-phosphate + D-Xylulose 5-phosphate <=> Sedoheptulose 7-phosphate + D-Glyceraldehyde 3-phosphate. Sedoheptulose 7-phosphate + D-Glyceraldehyde 3-phosphate <=> D-Ribose 5-phosphate + D-Xylulose 5-phosphate (R01641, EC 2.2.1.1). Catalysed by transketolase: I6J59_12335, I6J59_14335, I6J59_14340.
Step 7: Sedoheptulose 7-phosphate + D-Glyceraldehyde 3-phosphate <=> D-Erythrose 4-phosphate + D-Fructose 6-phosphate (R08575, EC 2.2.1.2). Catalysed by transaldolase: fsa (I6J59_17970).
Step 8: D-Erythrose 4-phosphate + D-Xylulose 5-phosphate <=> D-Fructose 6-phosphate + D-Glyceraldehyde 3-phosphate. D-Fructose 6-phosphate + D-Glyceraldehyde 3-phosphate <=> D-Erythrose 4-phosphate + D-Xylulose 5-phosphate (R01067, EC 2.2.1.1). Catalysed by transketolase: I6J59_12335, I6J59_14335, I6J59_14340.
Step 9: D-Fructose 6-phosphate <=> alpha-D-Glucose 6-phosphate. alpha-D-Glucose 6-phosphate <=> D-Fructose 6-phosphate (R13199, EC 5.3.1.9). Catalysed by glucose-6-phosphate isomerase: I6J59_13470.
Step 10: alpha-D-Glucose 6-phosphate <=> beta-D-Glucose 6-phosphate (R02739, EC 5.3.1.9). Catalysed by glucose-6-phosphate isomerase: I6J59_13470.

Reaction sequence 2:
Step 1: Acetyl-CoA <=> Acetyl phosphate. Acetyl-CoA + Orthophosphate <=> CoA + Acetyl phosphate (R00230, EC 2.3.1.8). Catalysed by phosphate acetyltransferase: pta (I6J59_12605).
Step 2: Acetyl phosphate <=> Acetate. ATP + Acetate <=> ADP + Acetyl phosphate (R00315, EC 2.7.2.1). Catalysed by acetate kinase: I6J59_12610.

Reaction sequence 3:
Step 1: (S)-Malate <=> Pyruvate + CO2. (S)-Malate + NADP+ <=> Pyruvate + CO2 + NADPH + H+ (R00216, EC 1.1.1.40). Catalysed by malate dehydrogenase (oxaloacetate-decarboxylating)(NADP+): I6J59_04730.
Step 2: Pyruvate <=> Phosphoenolpyruvate. ATP + Pyruvate + Orthophosphate <=> AMP + Phosphoenolpyruvate + Diphosphate (R00206, EC 2.7.9.1). Catalysed by pyruvate, orthophosphate dikinase: I6J59_07245.

Reaction sequence 4 (genes listed for only part of it):
Step 1: CO2 + D-Ribulose 1,5-bisphosphate <=> 3-Phospho-D-glycerate. Reaction R00024. No gene is listed for this step.
Step 2: 3-Phospho-D-glycerate <=> 3-Phospho-D-glyceroyl phosphate. ATP + 3-Phospho-D-glycerate <=> ADP + 3-Phospho-D-glyceroyl phosphate (R01512, EC 2.7.2.3). Catalysed by phosphoglycerate kinase: I6J59_04680.
Step 3: 3-Phospho-D-glyceroyl phosphate <=> D-Glyceraldehyde 3-phosphate. D-Glyceraldehyde 3-phosphate + Orthophosphate + NAD+ <=> 3-Phospho-D-glyceroyl phosphate + NADH + H+ (R01061, EC 1.2.1.12). Catalysed by glyceraldehyde 3-phosphate dehydrogenase (phosphorylating): gap (I6J59_09875).
Step 4: D-Glyceraldehyde 3-phosphate <=> Glycerone phosphate (R01015, EC 5.3.1.1). Catalysed by triosephosphate isomerase (TIM): I6J59_14405.
Step 5: D-Glyceraldehyde 3-phosphate + Glycerone phosphate <=> D-Fructose 1,6-bisphosphate. D-Fructose 1,6-bisphosphate <=> Glycerone phosphate + D-Glyceraldehyde 3-phosphate (R01068, EC 4.1.2.13). Catalysed by fructose-bisphosphate aldolase, class II: I6J59_05100; fructose-bisphosphate aldolase, class I: I6J59_08485.
Step 6: D-Fructose 1,6-bisphosphate <=> D-Fructose 6-phosphate. D-Fructose 1,6-bisphosphate + H2O <=> D-Fructose 6-phosphate + Orthophosphate (R00762, EC 3.1.3.11). Catalysed by fructose-1,6-bisphosphatase I: fbp (I6J59_01560).
Step 7: D-Fructose 6-phosphate + D-Glyceraldehyde 3-phosphate <=> D-Erythrose 4-phosphate + D-Xylulose 5-phosphate. Reaction R01067 (I6J59_12335, I6J59_14335, I6J59_14340), as in step 8 of reaction sequence 1.
Step 8: D-Erythrose 4-phosphate + Glycerone phosphate <=> Sedoheptulose 1,7-bisphosphate. Sedoheptulose 1,7-bisphosphate <=> Glycerone phosphate + D-Erythrose 4-phosphate (R01829, EC 4.1.2.13). Catalysed by fructose-bisphosphate aldolase, class II: I6J59_05100; fructose-bisphosphate aldolase, class I: I6J59_08485.
Step 9: From the product of step 7: D-Erythrose 4-phosphate + D-Fructose 6-phosphate <=> Sedoheptulose 7-phosphate + D-Glyceraldehyde 3-phosphate. Reaction R08575 (fsa), as in step 7 of reaction sequence 1.
Step 10: From the product of step 8: Sedoheptulose 1,7-bisphosphate <=> Sedoheptulose 7-phosphate. Reaction R01845. No gene is listed for this step.
Step 11: Sedoheptulose 7-phosphate + D-Glyceraldehyde 3-phosphate <=> D-Ribose 5-phosphate + D-Xylulose 5-phosphate. Reaction R01641 (I6J59_12335, I6J59_14335, I6J59_14340), as in step 6 of reaction sequence 1.
Step 12: D-Ribose 5-phosphate <=> D-Ribulose 5-phosphate. Reaction R01056 (rpiB), as in step 5 of reaction sequence 1.
Step 13: From the product of step 11: D-Xylulose 5-phosphate <=> D-Ribulose 5-phosphate. Reaction R01529 (I6J59_12265), as in step 4 of reaction sequence 1.
Step 14: D-Ribulose 5-phosphate <=> D-Ribulose 1,5-bisphosphate. Reaction R01523. No gene is listed for this step.

Reaction sequence 5 (genes listed for only part of it):
Step 1: Acetyl-CoA <=> Pyruvate. 2 Reduced ferredoxin + Acetyl-CoA + CO2 + 2 H+ <=> 2 Oxidized ferredoxin + Pyruvate + CoA (R01196, EC 1.2.7.1, 1.2.7.11). Catalysed by 2-oxoglutarate/2-oxoacid ferredoxin oxidoreductase subunit alpha: I6J59_06115, I6J59_06640; 2-oxoglutarate/2-oxoacid ferredoxin oxidoreductase subunit beta: I6J59_06120, I6J59_06635; pyruvate-ferredoxin/flavodoxin oxidoreductase: nifJ (I6J59_17360). Alternatively: Pyruvate + CoA + Oxidized flavodoxin <=> Acetyl-CoA + CO2 + Reduced flavodoxin (R10866, EC 1.2.8.1). Catalysed by pyruvate-ferredoxin/flavodoxin oxidoreductase: nifJ.
Step 2: Pyruvate <=> Phosphoenolpyruvate. Reaction R00206 (I6J59_07245), as in step 2 of reaction sequence 3.
Step 3: Phosphoenolpyruvate <=> Oxaloacetate. Reaction R00345. No gene is listed for this step.
* Alternative to steps 2-3: Pyruvate <=> Oxaloacetate. ATP + Pyruvate + HCO3- <=> ADP + Orthophosphate + Oxaloacetate (R00344, EC 6.4.1.1). Catalysed by pyruvate carboxylase subunit B: I6J59_14820.
Step 4: Oxaloacetate <=> (S)-Malate. (S)-Malate + NAD+ <=> Oxaloacetate + NADH + H+ (R00342, EC 1.1.1.37). Catalysed by malate dehydrogenase: mdh (I6J59_06805).
Step 5: (S)-Malate <=> Fumarate. (S)-Malate <=> Fumarate + H2O (R01082, EC 4.2.1.2). Catalysed by fumarate hydratase, class I: I6J59_14480.
Step 6: Fumarate <=> Succinate. Quinone + Succinate <=> Hydroquinone + Fumarate (R02164, EC 1.3.5.1). Catalysed by succinate dehydrogenase flavoprotein subunit: I6J59_18245; succinate dehydrogenase iron-sulfur subunit: I6J59_18250; succinate dehydrogenase cytochrome b subunit: I6J59_18240.
Step 7: Succinate <=> Succinyl-CoA. Reaction R00405. No gene is listed for this step.
Step 8: Succinyl-CoA <=> 2-Oxoglutarate. 2 Reduced ferredoxin + Succinyl-CoA + CO2 + 2 H+ <=> 2 Oxidized ferredoxin + 2-Oxoglutarate + CoA (R01197, EC 1.2.7.11, 1.2.7.3). Catalysed by 2-oxoglutarate/2-oxoacid ferredoxin oxidoreductase subunit alpha: I6J59_06115, I6J59_06640; 2-oxoglutarate/2-oxoacid ferredoxin oxidoreductase subunit beta: I6J59_06120, I6J59_06635; 2-oxoglutarate ferredoxin oxidoreductase subunit delta: I6J59_06645; 2-oxoglutarate ferredoxin oxidoreductase subunit gamma: I6J59_06630.
Step 9: 2-Oxoglutarate <=> Isocitrate. Reaction R00267. No gene is listed for this step.
Step 10: Isocitrate <=> cis-Aconitate. Reaction R01900. No gene is listed for this step.
Step 11: cis-Aconitate <=> Citrate. Reaction R01325. No gene is listed for this step.
Step 12: Citrate <=> (3S)-Citryl-CoA. Reaction R01322. No gene is listed for this step.
Step 13: (3S)-Citryl-CoA <=> Oxaloacetate + Acetyl-CoA. Reaction R00354. No gene is listed for this step.

Further reactions:
* (S)-Methylmalonyl-CoA <=> (R)-Methylmalonyl-CoA. (R)-Methylmalonyl-CoA <=> (S)-Methylmalonyl-CoA (R02765, EC 5.1.99.1). Catalysed by methylmalonyl-CoA/ethylmalonyl-CoA epimerase: mce (I6J59_15075).
* (R)-Methylmalonyl-CoA <=> Succinyl-CoA (R00833, EC 5.4.99.2). Catalysed by methylmalonyl-CoA mutase: scpA (I6J59_03585), mutA (I6J59_03590).
* 4-Hydroxybutyryl-CoA <=> Crotonoyl-CoA. 4-Hydroxybutyryl-CoA <=> Crotonoyl-CoA + H2O (R10782, EC 4.2.1.120). Catalysed by 4-hydroxybutyryl-CoA dehydratase / vinylacetyl-CoA-Delta-isomerase: I6J59_04675.
* Acetoacetyl-CoA <=> Acetyl-CoA. 2 Acetyl-CoA <=> CoA + Acetoacetyl-CoA (R00238, EC 2.3.1.9). Catalysed by acetyl-CoA C-acetyltransferase: I6J59_05570.
* (2S)-Ethylmalonyl-CoA <=> (2R)-Ethylmalonyl-CoA (R09979, EC 5.1.99.1). Catalysed by methylmalonyl-CoA/ethylmalonyl-CoA epimerase: mce.
* 2-Oxoglutarate <=> L-Glutamate. L-Glutamate + NADP+ + H2O <=> 2-Oxoglutarate + Ammonia + NADPH + H+ (R00248, EC 1.4.1.13, 1.4.1.4). Catalysed by glutamate dehydrogenase (NADP+): gdhA (I6J59_04445); glutamate synthase (NADPH) small chain: I6J59_15235.
* Glycine <=> L-Serine. 5,10-Methylenetetrahydrofolate + Glycine + H2O <=> Tetrahydrofolate + L-Serine (R00945, EC 2.1.2.1). Catalysed by glycine hydroxymethyltransferase: I6J59_10710.
* D-Glycerate <=> 2-Phospho-D-glycerate. D-Glycerate + ATP <=> 2-Phospho-D-glycerate + ADP (R08572, EC 2.7.1.165). Catalysed by glycerate 2-kinase: I6J59_12200.
* 2-Phospho-D-glycerate <=> Phosphoenolpyruvate. 2-Phospho-D-glycerate <=> Phosphoenolpyruvate + H2O (R00658, EC 4.2.1.11). Catalysed by enolase 1/2/3: eno (I6J59_00495).
* (3S)-3-Hydroxyadipyl-CoA <=> 3-Oxoadipyl-CoA. (3S)-3-Hydroxyadipyl-CoA + NAD+ <=> 3-Oxoadipyl-CoA + NADH + H+ (R06941, EC 1.1.1.157). Catalysed by 3-hydroxybutyryl-CoA dehydrogenase: I6J59_05420.
* Formate + Tetrahydrofolate <=> 10-Formyltetrahydrofolate. Tetrahydrofolate + Formate + ATP <=> ADP + Orthophosphate + 10-Formyltetrahydrofolate (R00943, EC 6.3.4.3). Catalysed by formate--tetrahydrofolate ligase: I6J59_11770.
* 10-Formyltetrahydrofolate <=> 5,10-Methenyltetrahydrofolate. 5,10-Methenyltetrahydrofolate + H2O <=> 10-Formyltetrahydrofolate + H+ (R01655, EC 3.5.4.9). Catalysed by methylenetetrahydrofolate dehydrogenase (NADP+) / methenyltetrahydrofolate cyclohydrolase: folD (I6J59_07270).
* 5,10-Methenyltetrahydrofolate <=> 5,10-Methylenetetrahydrofolate. 5,10-Methylenetetrahydrofolate + NADP+ <=> 5,10-Methenyltetrahydrofolate + NADPH (R01220, EC 1.5.1.5). Catalysed by methylenetetrahydrofolate dehydrogenase (NADP+) / methenyltetrahydrofolate cyclohydrolase: folD.
* 5,10-Methylenetetrahydrofolate <=> 5-Methyltetrahydrofolate. 5-Methyltetrahydrofolate + NAD+ <=> 5,10-Methylenetetrahydrofolate + NADH + H+ (R07168, EC 1.5.1.54). Catalysed by methylenetetrahydrofolate reductase (NADH): metF (I6J59_10570).
* (2R)-3-Sulfolactate <=> 3-Sulfopyruvate. (2R)-3-Sulfolactate + NAD+ <=> 3-Sulfopyruvate + NADH + H+ (R07136, EC 1.1.1.37). Catalysed by malate dehydrogenase: mdh.
* L-Aspartate <=> 4-Phospho-L-aspartate. ATP + L-Aspartate <=> ADP + 4-Phospho-L-aspartate (R00480, EC 2.7.2.4). Catalysed by aspartate kinase: I6J59_01570, I6J59_18025.
* 4-Phospho-L-aspartate <=> L-Aspartate 4-semialdehyde. L-Aspartate 4-semialdehyde + Orthophosphate + NADP+ <=> 4-Phospho-L-aspartate + NADPH + H+ (R02291, EC 1.2.1.11). Catalysed by aspartate-semialdehyde dehydrogenase: I6J59_04865.
* D-Fructose 6-phosphate <=> D-Fructose 1,6-bisphosphate. ATP + D-Fructose 6-phosphate <=> ADP + D-Fructose 1,6-bisphosphate (R00756, EC 2.7.1.11). Catalysed by 6-phosphofructokinase 1: pfkA (I6J59_16580); ATP-dependent phosphofructokinase / diphosphate-dependent phosphofructokinase: I6J59_18005.
* Oxaloacetate <=> Phosphoenolpyruvate. ATP + Oxaloacetate <=> ADP + Phosphoenolpyruvate + CO2 (R00341, EC 4.1.1.49). Catalysed by phosphoenolpyruvate carboxykinase (ATP): pckA (I6J59_19605).
* Acetaldehyde <=> Acetate. Acetaldehyde + NAD+ + H2O <=> Acetate + NADH + H+ (R00710, EC 1.2.1.3). Catalysed by aldehyde dehydrogenase (NAD+): I6J59_14490.
* Acetate <=> Acetyl-CoA. ATP + Acetate + CoA <=> ADP + Acetyl-CoA + Orthophosphate (R00229, EC 6.2.1.13). Catalysed by acetate---CoA ligase (ADP-forming): I6J59_01555.
* Pyruvate <=> Phosphoenolpyruvate. ATP + Pyruvate <=> ADP + Phosphoenolpyruvate (R00200, EC 2.7.1.40). Catalysed by pyruvate kinase: pyk (I6J59_09505).
* Pyruvate <=> Acetyl-CoA. Pyruvate + CoA + NAD+ <=> Acetyl-CoA + CO2 + NADH + H+ (R00209, EC 1.2.1.104). Catalysed by dihydrolipoyl dehydrogenase: lpdA (I6J59_18310).
* (S)-3-Hydroxybutanoyl-CoA <=> Acetoacetyl-CoA. (S)-3-Hydroxybutanoyl-CoA + NADP+ <=> Acetoacetyl-CoA + NADPH + H+ (R01976, EC 1.1.1.157). Catalysed by 3-hydroxybutyryl-CoA dehydrogenase: I6J59_05420.
* L-Glutamate <=> L-Glutamine. 2 L-Glutamate + NADP+ <=> L-Glutamine + 2-Oxoglutarate + NADPH + H+ (R00114, EC 1.4.1.13). Catalysed by glutamate synthase (NADPH) small chain: I6J59_15235.
* 2-Oxoglutarate <=> Succinyl-CoA. 2-Oxoglutarate + CoA + NAD+ <=> Succinyl-CoA + CO2 + NADH + H+ (R08549, EC 1.2.1.105). Catalysed by dihydrolipoyl dehydrogenase: lpdA.
* L-Glutamate <=> 4-Aminobutanoate. L-Glutamate <=> 4-Aminobutanoate + CO2 (R00261, EC 4.1.1.15). Catalysed by glutamate decarboxylase: I6J59_15670.
* L-Glutamate <=> L-Glutamyl-tRNA(Glu). tRNA(Glu) + L-Glutamate + ATP <=> L-Glutamyl-tRNA(Glu) + Diphosphate + AMP (R05578, EC 6.1.1.17). Catalysed by glutamyl-tRNA synthetase: I6J59_02850.
* Hydroxymethylbilane <=> Uroporphyrinogen III. Hydroxymethylbilane <=> Uroporphyrinogen III + H2O (R03165, EC 4.2.1.75). Catalysed by uroporphyrinogen-III synthase: I6J59_02980.
* 3-Phospho-D-glycerate <=> 3-Phosphonooxypyruvate. 3-Phospho-D-glycerate + NAD+ <=> 3-Phosphonooxypyruvate + NADH + H+ (R01513, EC 1.1.1.95). Catalysed by D-3-phosphoglycerate dehydrogenase / 2-oxoglutarate reductase: I6J59_17905.
* Glycerone phosphate <=> Methylglyoxal. Glycerone phosphate <=> Methylglyoxal + Orthophosphate (R01016, EC 4.2.3.3). Catalysed by methylglyoxal synthase: I6J59_19650.
* D-Fructose 6-phosphate <=> D-Fructose 1,6-bisphosphate. Diphosphate + D-Fructose 6-phosphate <=> Orthophosphate + D-Fructose 1,6-bisphosphate (R00764, EC 2.7.1.90). Catalysed by ATP-dependent phosphofructokinase / diphosphate-dependent phosphofructokinase: I6J59_18005.
* D-Ribose 5-phosphate <=> 5-Phospho-alpha-D-ribose 1-diphosphate. ATP + D-Ribose 5-phosphate <=> AMP + 5-Phospho-alpha-D-ribose 1-diphosphate (R01049, EC 2.7.6.1). Catalysed by ribose-phosphate pyrophosphokinase: I6J59_02185.
* Glutaconyl-1-CoA <=> Crotonoyl-CoA. Glutaconyl-1-CoA <=> Crotonoyl-CoA + CO2 (R03028, EC 1.3.8.6, 7.2.4.5). Catalysed by carboxybiotin decarboxylase: I6J59_15095; glutaconyl-CoA/methylmalonyl-CoA decarboxylase subunit gamma: I6J59_15090; glutaconyl-CoA/methylmalonyl-CoA decarboxylase subunit delta: I6J59_15085.
* L-Serine <=> 5,10-Methylenetetrahydromethanopterin. L-Serine + 5,6,7,8-Tetrahydromethanopterin <=> 5,10-Methylenetetrahydromethanopterin + Glycine + H2O (R09099, EC 2.1.2.1). Catalysed by glycine hydroxymethyltransferase: I6J59_10710.
* 2-Phospho-D-glycerate <=> 3-Phospho-D-glycerate (R01518, EC 5.4.2.11, 5.4.2.12). Catalysed by 2,3-bisphosphoglycerate-dependent phosphoglycerate mutase: gpmA (I6J59_16490); 2,3-bisphosphoglycerate-independent phosphoglycerate mutase: I6J59_00045.
* alpha-D-Glucose 6-phosphate <=> beta-D-Fructose 6-phosphate (R02740, EC 5.3.1.9). Catalysed by glucose-6-phosphate isomerase: I6J59_13470.
* L-Aspartate 4-semialdehyde <=> (2S,4S)-4-Hydroxy-2,3,4,5-tetrahydrodipicolinate. L-Aspartate 4-semialdehyde + Pyruvate <=> (2S,4S)-4-Hydroxy-2,3,4,5-tetrahydrodipicolinate + H2O (R10147, EC 4.3.3.7). Catalysed by 4-hydroxy-tetrahydrodipicolinate synthase: I6J59_18080.
* Ammonia <=> L-Glutamine. ATP + L-Glutamate + Ammonia <=> ADP + Orthophosphate + L-Glutamine (R00253, EC 6.3.1.2). Catalysed by glutamine synthetase: I6J59_10090, I6J59_18335.
* 3'-Phosphoadenylyl sulfate <=> Adenylyl sulfate. 3'-Phosphoadenylyl sulfate + H2O <=> Adenylyl sulfate + Orthophosphate (R00508, EC 3.1.3.7). Catalysed by bifunctional oligoribonuclease and PAP phosphatase NrnA: I6J59_11865.
* Carbamoyl phosphate <=> Ammonia + CO2. ATP + Ammonia + HCO3- <=> ADP + Carbamoyl phosphate + H2O (R00150, EC 2.7.2.2). Catalysed by carbamate kinase: I6J59_17930.
* UDP-glucose <=> UDP-glucuronate. UDP-glucose + H2O + 2 NAD+ <=> UDP-glucuronate + 2 NADH + 2 H+ (R00286, EC 1.1.1.22). Catalysed by UDPglucose 6-dehydrogenase: I6J59_05455, I6J59_08255.
* Ethanol <=> Acetaldehyde. Ethanol + NADP+ <=> Acetaldehyde + NADPH + H+ (R00746, EC 1.1.1.2). Catalysed by alcohol dehydrogenase (NADP+): I6J59_02155.
* D-Fructose 1-phosphate <=> Glycerone phosphate. D-Fructose 1-phosphate <=> Glycerone phosphate + D-Glyceraldehyde (R02568, EC 4.1.2.13). Catalysed by fructose-bisphosphate aldolase, class II: I6J59_05100; fructose-bisphosphate aldolase, class I: I6J59_08485.
* alpha-D-Glucose <=> beta-D-Glucose (R01602, EC 5.1.3.3). Catalysed by aldose 1-epimerase: I6J59_06580.
* beta-D-Glucose <=> beta-D-Glucose 6-phosphate. ATP + beta-D-Glucose <=> ADP + beta-D-Glucose 6-phosphate (R01600, EC 2.7.1.2). Catalysed by glucokinase: I6J59_03215, I6J59_07180, I6J59_10085.
* alpha-D-Glucose <=> alpha-D-Glucose 6-phosphate. ATP + alpha-D-Glucose <=> ADP + alpha-D-Glucose 6-phosphate (R01786, EC 2.7.1.2). Catalysed by glucokinase: I6J59_03215, I6J59_07180, I6J59_10085.
* D-Glucose 1-phosphate <=> alpha-D-Glucose 6-phosphate (R00959, EC 5.4.2.2). Catalysed by phosphoglucomutase: I6J59_05920.
* Butanoyl-CoA <=> Crotonoyl-CoA. Butanoyl-CoA + FAD <=> FADH2 + Crotonoyl-CoA (R01175, EC 1.3.8.1). Catalysed by butyryl-CoA dehydrogenase: I6J59_05565.
* L-Threonine <=> Glycine. L-Threonine <=> Glycine + Acetaldehyde (R00751, EC 4.1.2.48). Catalysed by threonine aldolase: I6J59_15100.
* 6-Hydroxyhexanoic acid <=> Adipate semialdehyde. 6-Hydroxyhexanoic acid + NADP+ <=> Adipate semialdehyde + NADPH + H+ (R05231, EC 1.1.1.2). Catalysed by alcohol dehydrogenase (NADP+): I6J59_02155.
* meso-2,6-Diaminoheptanedioate <=> L-Lysine. meso-2,6-Diaminoheptanedioate <=> L-Lysine + CO2 (R00451, EC 4.1.1.20). Catalysed by diaminopimelate decarboxylase: lysA (I6J59_18030).
* 2-Carboxy-2,5-dihydro-5-oxofuran-2-acetate <=> 2-Oxo-2,3-dihydrofuran-5-acetate. 2-Carboxy-2,5-dihydro-5-oxofuran-2-acetate <=> 2-Oxo-2,3-dihydrofuran-5-acetate + CO2 (R03470, EC 4.1.1.44). Catalysed by 4-carboxymuconolactone decarboxylase: I6J59_13270.
* D-Allose 6-phosphate <=> D-Allulose 6-phosphate (R09030, EC 5.3.1.6). Catalysed by ribose 5-phosphate isomerase B: rpiB.
* O-Phospho-L-serine <=> 3-Phosphonooxypyruvate. O-Phospho-L-serine + 2-Oxoglutarate <=> 3-Phosphonooxypyruvate + L-Glutamate (R04173, EC 2.6.1.52). Catalysed by phosphoserine aminotransferase: serC (I6J59_17910).
* 2,3,4,5-Tetrahydrodipicolinate <=> (2S,4S)-4-Hydroxy-2,3,4,5-tetrahydrodipicolinate. 2,3,4,5-Tetrahydrodipicolinate + NAD+ + H2O <=> (2S,4S)-4-Hydroxy-2,3,4,5-tetrahydrodipicolinate + NADH + H+ (R04198, EC 1.17.1.8). Catalysed by 4-hydroxy-tetrahydrodipicolinate reductase: dapB (I6J59_10800).
* 2,3,4,5-Tetrahydrodipicolinate <=> (2S,4S)-4-Hydroxy-2,3,4,5-tetrahydrodipicolinate. 2,3,4,5-Tetrahydrodipicolinate + NADP+ + H2O <=> (2S,4S)-4-Hydroxy-2,3,4,5-tetrahydrodipicolinate + NADPH + H+ (R04199, EC 1.17.1.8). Catalysed by 4-hydroxy-tetrahydrodipicolinate reductase: dapB.
* N-Succinyl-LL-2,6-diaminoheptanedioate <=> N-Succinyl-2-L-amino-6-oxoheptanedioate. N-Succinyl-LL-2,6-diaminoheptanedioate + 2-Oxoglutarate <=> N-Succinyl-2-L-amino-6-oxoheptanedioate + L-Glutamate (R04475, EC 2.6.1.17). Catalysed by acetylornithine/N-succinyldiaminopimelate aminotransferase: I6J59_04280.
* Chloroacetaldehyde <=> Chloroacetic acid. Chloroacetaldehyde + NAD+ + H2O <=> Chloroacetic acid + NADH + H+ (R05286, EC 1.2.1.3). Catalysed by aldehyde dehydrogenase (NAD+): I6J59_14490.
* trans-3-Chloroallyl aldehyde <=> trans-3-Chloroacrylic acid. trans-3-Chloroallyl aldehyde + H2O <=> trans-3-Chloroacrylic acid + 2 H+ (R05237, EC 1.2.1.3). Catalysed by aldehyde dehydrogenase (NAD+): I6J59_14490.
* cis-3-Chloroallyl aldehyde <=> cis-3-Chloroacrylic acid. cis-3-Chloroallyl aldehyde + H2O <=> cis-3-Chloroacrylic acid + 2 H+ (R05238, EC 1.2.1.3). Catalysed by aldehyde dehydrogenase (NAD+): I6J59_14490.
* 3-Hydroxy-5-oxohexanoate <=> 3-Hydroxy-5-oxohexanoyl-CoA. 3-Hydroxy-5-oxohexanoate + Acetyl-CoA <=> 3-Hydroxy-5-oxohexanoyl-CoA + Acetate (R07832, EC 2.8.3.8). Catalysed by acetate CoA/acetoacetate CoA-transferase alpha subunit: I6J59_05625; acetate CoA/acetoacetate CoA-transferase beta subunit: I6J59_05575.

Other genes on the map:
* I6J59_02230: L-rhamnose mutarotase [K29028; EC 5.1.3.29]

The pathway described above: Microbial metabolism in diverse environments - Butyricimonas virosa
KEGG pathway bvir01120
Class: Pathway map

Modules complete in this genome:
* Pentose phosphate pathway (Pentose phosphate cycle) (M00004)
* Pentose phosphate pathway, oxidative phase, glucose-6P => ribulose-5P (M00006)
* Pentose phosphate pathway, non-oxidative phase, fructose-6P => ribose-5P (M00007)
* Phosphate acetyltransferase-acetate kinase pathway, acetyl-CoA => acetate (M00579)
* CAM (Crassulacean acid metabolism), light (M00169)
